Alanine, aspartate and glutamate metabolism in Homo sapiens
Subsystem of blankName (bsc-life/mteapy), a genome-scale metabolic model of Homo sapiens. It holds 41 reactions and 35 genes.

1. 2-(Nomega-L-arginino)succinate arginine-lyase (fumarate-forming) (MAR03813), EC 4.3.2.1
   arginine + fumarate <=> argininosuccinate  (cytosol)
   Genes: ASL
   Evidence: PMID 11092456, 12055339

2. (S)-1-pyrroline-5-carboxylate:NAD+ oxidoreductase (MAR03822), EC 1.5.1.12
   1-pyrroline-5-carboxylate + 2 H2O + NAD+ => glutamate + H+ + NADH  (mitochondria)
   Genes: ALDH4A1

3. L-glutamate:NAD+ oxidoreductase (deaminating) (MAR03802), EC 1.4.1.3
   AKG + 2 H+ + NADH + NH3 <=> glutamate + H2O + NAD+  (mitochondria)
   Genes: GLUD1 or GLUD2
   Evidence: PMID 11254391, 3377777

4. L-glutamate:NADP+ oxidoreductase (deaminating) (MAR03804), EC 1.4.1.3
   AKG + 2 H+ + NADPH + NH3 <=> glutamate + H2O + NADP+  (mitochondria)
   Genes: GLUD1 or GLUD2
   Evidence: PMID 11254391, 3377777

5. L-Aspartate:2-oxoglutarate aminotransferase (MAR03827), EC 2.6.1.1
   AKG + aspartate <=> glutamate + OAA  (mitochondria)
   Genes: GOT2
   Evidence: PMID 3207426, 7499788, 7719646

6. L-Alanine:2-oxoglutarate aminotransferase (MAR04109), EC 2.6.1.2
   AKG + alanine <=> glutamate + pyruvate  (mitochondria)
   Genes: GPT2
   Evidence: PMID 15663181, 2088925, 454616

7. 4-aminobutanoate:2-oxoglutarate aminotransferase (MAR04693), EC 2.6.1.19
   4-aminobutyrate + AKG <=> glutamate + succinate semialdehyde  (mitochondria)
   Genes: ABAT

8. succinate-semialdehyde:NADP+ oxidoreductase (MAR04287), EC 1.2.1.16
   H2O + NADP+ + succinate semialdehyde => 2 H+ + NADPH + succinate  (mitochondria)
   Genes: LDHA
   Evidence: PMID 4066712, 7814412

9. succinate-semialdehyde:NAD+ oxidoreductase (MAR04285), EC 1.2.1.24, 1.2.1.16
   H2O + NAD+ + succinate semialdehyde => 2 H+ + NADH + succinate  (mitochondria)
   Genes: ALDH5A1
   Evidence: PMID 3190233, 656447, 7616245, 7814412

10. Formation of 4-Hydroxy-Butyrate (MAR11565), EC 2.3.1.9
   H+ + NADH + succinate semialdehyde => NAD+ + 4-Hydroxy-Butyrate  (mitochondria)
   Evidence: PMID 9553943, 3126356

11. L-Glutamine:pyruvate aminotransferase (MAR04197), EC 2.6.1.15, 2.6.1.63
   glutamine + pyruvate => 2-oxoglutaramate + alanine  (mitochondria)
   Genes: AADAT or KYAT3
   Evidence: PMID 12850267, 1296212, 3003500, 4762917, 4797019, 4822504, 5059882

12. 2-oxoglutaramate amidohydrolase (MAR04115), EC 3.5.1.3
   2-oxoglutaramate + H2O => AKG + H+ + NH3  (mitochondria)
   Genes: NIT2
   Evidence: PMID 3003502, 319948, 4436326, 5114531, 894284

13. 3-sulfino-L-alanine:2-oxoglutarate aminotransferase (MAR03865), EC 2.6.1.1, 2.6.1.7
   3-sulfinoalanine + AKG + H+ => 3-sulfinylpyruvic acid + glutamate  (mitochondria)
   Genes: GOT2

14. L-tyrosine:2-oxoglutarate aminotransferase (MAR06780), EC 2.6.1.5, 2.6.1.57, 2.6.1.1
   AKG + tyrosine => 4-hydroxyphenylpyruvate + glutamate  (mitochondria)
   Genes: GOT2 or TAT

15. glutathione:NADP+ oxidoreductase (MAR03870), EC 1.8.1.7
   GSSG + H+ + NADPH => 2 GSH + NADP+  (mitochondria)
   Genes: GSR
   Evidence: PMID 10708558, 10781871, 1154381, 12821209, 237922, 3003504, 31912, 4380255, 6170346, 8981046, 9621574

16. Carbon-dioxide:ammonia ligase (ADP-forming,carbamate-phosphorylating) (MAR03873), EC 6.3.4.16
   2 ATP + CO2 + H2O + NH3 => 2 ADP + carbamoyl-phosphate + 2 H+ + Pi  (mitochondria)
   Genes: CPS1
   Evidence: PMID 15897806, 175068, 2893372, 3886433, 4347313, 7248316

17. MAR08654, EC 6.3.4.16
   2 ATP + HCO3- + NH3 => 2 ADP + carbamoyl-phosphate + H+ + Pi  (mitochondria)
   Genes: CPS1

18. L-glutamine amidohydrolase (MAR03892), EC 3.5.1.2, 3.5.1.38
   glutamine + H2O => glutamate + H+ + NH3  (mitochondria)
   Genes: GLS
   Evidence: PMID 11015561, 11130979, 17267261, 6704422

19. glutathione:NADP+ oxidoreductase (MAR04118), EC 1.8.1.7
   GSSG + H+ + NADPH => 2 GSH + NADP+  (cytosol)
   Genes: GSR
   Evidence: PMID 10708558, 10781871, 1154381, 12821209, 237922, 3003504, 31912, 4380255, 6170346, 8981046, 9621574

20. MAR06972, EC 2.3.2.4
   5-oxoproline + GSH <=> gamma-glutamylglutathione  (cytosol)
   Genes: GGCT
   Evidence: PMID 2570694, 6150932

21. MAR06968, EC 2.3.1.1
   CoA + H+ + N-acetyl-L-asparagine <=> acetyl-CoA + asparagine  (mitochondria)
   Genes: NAGS
   Evidence: PMID 12594532, 12459178

22. acetyl-CoA:L-aspartate N-acetyltransferase (MAR08626)
   acetyl-CoA + aspartate => CoA + H+ + N-acetyl-L-aspartate  (mitochondria)
   Genes: ASPNAT

23. L-asparagine amidohydrolase (MAR03862), EC 3.4.19.5
   asparagine + H2O => aspartate + H+ + NH3  (mitochondria)
   Genes: ASRGL1 or ASPG

24. MAR06969, EC 3.5.1.15
   H2O + N-acetyl-L-asparagine <=> acetate + asparagine  (cytosol)
   Genes: ASPA or ACY3
   Evidence: PMID 10837925, 8252036

25. L-asparagine amidohydrolase (MAR04172), EC 3.5.1.1, 3.5.1.38
   asparagine + H2O => aspartate + H+ + NH3  (cytosol)
   Genes: ASRGL1 or ASPG
   Evidence: PMID 4311065, 4894450

26. L-Citrulline:L-aspartate ligase (AMP-forming) (MAR03811), EC 6.3.4.5
   aspartate + ATP + citrulline => AMP + argininosuccinate + H+ + PPi  (cytosol)
   Genes: ASS1
   Evidence: PMID 12055339, 518841, 6194510, 650761, 652976, 7776957

27. L-Aspartate:2-oxoglutarate aminotransferase (MAR03829), EC 2.6.1.1
   AKG + aspartate <=> glutamate + OAA  (cytosol)
   Genes: GOT1 or GOT1L1
   Evidence: PMID 3207426, 7499788, 7719646

28. L-Glutamate:ammonia ligase (ADP-forming) (MAR03890), EC 6.3.1.2
   ATP + glutamate + NH3 => ADP + glutamine + Pi  (cytosol)
   Genes: GLUL
   Evidence: PMID 11080211, 1356223, 14583610, 16213501, 7595668, 8838581, 9053810

29. L-glutamine amidohydrolase (MAR09802), EC 3.5.1.2, 3.5.1.38
   glutamine + H2O => glutamate + H+ + NH3  (cytosol)
   Genes: GLS2
   Evidence: PMID 11015561, 11130979, 17267261, 6704422

30. L-Alanine:2-oxoglutarate aminotransferase (MAR03899), EC 2.6.1.2
   AKG + alanine <=> glutamate + pyruvate  (cytosol)
   Genes: GPT
   Evidence: PMID 15663181, 2088925, 454616

31. L-glutamate 1-carboxy-lyase (4-aminobutanoate-forming) (MAR04690), EC 4.1.1.15
   glutamate + H+ => 4-aminobutyrate + CO2  (cytosol)
   Genes: GAD1 or GAD2

32. MAR06970, EC 2.6.1.2
   (S)-2-aminobutanoate + AKG <=> 2-oxobutyrate + glutamate  (cytosol)
   Genes: GPT
   Evidence: PMID 6820415

33. L-Glutamine:pyruvate aminotransferase (MAR04196), EC 2.6.1.15, 2.6.1.63
   glutamine + pyruvate => 2-oxoglutaramate + alanine  (cytosol)
   Genes: KYAT1
   Evidence: PMID 12850267, 1296212, 3003500, 4762917, 4797019, 4822504, 5059882

34. 2-oxoglutaramate amidohydrolase (MAR04114), EC 3.5.1.3
   2-oxoglutaramate + H2O => AKG + H+ + NH3  (cytosol)
   Genes: NIT2
   Evidence: PMID 3003502, 319948, 4436326, 5114531, 894284

35. alanine racemase (MAR07642)
   D-alanine <=> alanine  (cytosol)

36. L-aspartate:L-glutamine amido-ligase (AMP-forming) (MAR03903), EC 6.3.5.4
   aspartate + ATP + glutamine + H2O => AMP + asparagine + glutamate + H+ + PPi  (cytosol)
   Genes: ASNS
   Evidence: PMID 4216348

37. D-Aspartate:oxygen oxidoreductase (deaminating) (MAR07641), EC 1.4.3.1
   D-aspartate + H2O + O2 => H+ + H2O2 + NH3 + OAA  (peroxisome)
   Genes: DDO

38. N-Acetyl-L-aspartate amidohydrolase (MAR08628), EC 3.5.1.15
   H2O + N-acetyl-L-aspartate => acetate + aspartate  (cytosol)
   Genes: ASPA or ACY3

39. MAR20071, EC 4.3.2.8
   epsilon-(gamma-L-Glutamyl)-L-lysine => 5-oxoproline + lysine  (cytosol)
   Genes: GGACT

40. MAR06971, EC 2.3.2.4
   (S)-2-aminobutanoate + 5-oxoproline <=> gamma-L-glutamyl-L-alpha-aminobutyrate  (cytosol)
   Genes: GGCT
   Evidence: PMID 2570694, 6150932

41. MAR20072, EC 4.3.2.8
   epsilon-(gamma-L-Glutamyl)-L-lysine => lysine + 5-oxoproline  (nucleus)
   Genes: GGACT

Genes: GLUD1, GLUD2, ASS1, ASL, ALDH4A1, GOT2, GOT1, GOT1L1, ASRGL1, ASPG, GSR, CPS1, GLUL, GLS, GLS2, GPT, ASNS, GPT2, NIT2, KYAT1, AADAT, KYAT3, LDHA, GAD1, GAD2, ABAT, TAT, NAGS, ASPA, ACY3, GGCT, DDO, ASPNAT, ALDH5A1, GGACT